# De Novo Triacylglycerol Biosynthesis TG(18:0/18:2(9Z,12Z)/20:4(8Z,11Z,14Z,17Z)) (SMP0074626, PW075642)

Organism: Bos taurus
Category: Metabolic

## Description
A triglyceride (TG, triacylglycerol, TAG, or triacylglyceride) is an ester derived from glycerol and three fatty acids. Triglycerides are the main constituents of body fat in humans and other animals, as well as vegetable fat. They are also present in the blood to enable the bidirectional transference of adipose fat and blood glucose from the liver, and are a major component of human skin oils (Wikipedia). De novo biosynthesis of triglycerides is also known as the phosphatidic acid pathway, and it is mainly associated with the liver and adipose tissue. All membrane-localized enzymes are coloured dark green in the image. First, dihydroxyacetone phosphate (or glycerone phosphate) from glycolysis is used by the cytosolic enzyme glycerol-3-phosphate dehydrogenase [NAD(+)] to synthesize sn-glycerol 3-phosphate. Second, the mitochondrial outer membrane enzyme glycerol-3-phosphate acyltransferase esterifies an acyl-group to the sn-1 position of sn-glycerol 3-phosphate to form 1-acyl-sn-glycerol 3-phosphate (lysophosphatidic acid or LPA). The next three steps are localized to the endoplasmic reticulum membrane. The enzyme 1-acyl-sn-glycerol-3-phosphate acyltransferase converts LPA into phosphatidic acid (1,2-diacyl-sn-glycerol 3-phosphate) by esterifying an acyl-group to the sn-2 position of the glycerol backbone. Next, magnesium-dependent phosphatidate phosphatase catalyzes the conversion of phosphatidic acid into diacylglycerol. Last, the enzyme diacylglycerol O-acyltransferase synthesizes triacylglycerol from diacylglycerol and a fatty acyl-CoA.

## Proteins
Glycerol-3-phosphate dehydrogenase [NAD(+)], cytoplasmic (GPD1, Q5EA88); Dihydroxyacetone phosphate acyltransferase (GNPAT, A4IF87); Lipin 1 (LPIN1, E1BPE8); Diacylglycerol O-acyltransferase 1 (DGAT1, Q8MK44); 1-acyl-sn-glycerol-3-phosphate acyltransferase alpha (AGPAT1, Q95JH2)

## Metabolites
Coenzyme A; DG(18:0/18:2(9Z,12Z)/0:0); Dihydroxyacetone phosphate; Eicosatetraenoyl-CoA; Glycerol 3-phosphate; Hydrogen Ion; LPA(18:0/0:0); Linoleoyl-CoA; NAD; NADH; PA(18:0/18:2(9Z,12Z)); Phosphate; Stearoyl-CoA; TG(18:0/18:2(9Z,12Z)/20:4(8Z,11Z,14Z,17Z)); Water

## Reactions and transport
1. NADH + Dihydroxyacetone phosphate + Hydrogen Ion => NAD + Glycerol 3-phosphate; catalyst: Glycerol-3-phosphate dehydrogenase [NAD(+)], cytoplasmic (GPD1)
2. Stearoyl-CoA + Glycerol 3-phosphate => Coenzyme A + LPA(18:0/0:0); catalyst: Dihydroxyacetone phosphate acyltransferase (GNPAT)
3. Transport: LPA(18:0/0:0) [Mitochondrial Outer Membrane] => LPA(18:0/0:0) [Endoplasmic Reticulum Membrane]
4. Linoleoyl-CoA + LPA(18:0/0:0) => Coenzyme A + PA(18:0/18:2(9Z,12Z)); catalyst: 1-acyl-sn-glycerol-3-phosphate acyltransferase alpha (AGPAT1)
5. Water + PA(18:0/18:2(9Z,12Z)) => DG(18:0/18:2(9Z,12Z)/0:0) + Phosphate; catalyst: Lipin 1 (LPIN1)
6. DG(18:0/18:2(9Z,12Z)/0:0) + Eicosatetraenoyl-CoA => Coenzyme A + TG(18:0/18:2(9Z,12Z)/20:4(8Z,11Z,14Z,17Z)); catalyst: Diacylglycerol O-acyltransferase 1 (DGAT1)

## Linked pathways
Glycolysis via Dihydroxyacetone phosphate